Oxidative phosphorylation - Planctomyces sp. SH-PL14
KEGG pathway pls00190
Organism: Planctomyces sp. SH-PL14 (Prokaryotes > Bacteria > Planctomycetota > Planctomyces)
Derived from the reference map by orthology, which does not show that the pathway is active here.
Class: Metabolism > Energy metabolism

Reactions:
Succinate + Quinone => Fumarate + Hydroquinone. Quinone + Succinate <=> Hydroquinone + Fumarate (R02164, EC 1.3.5.1). Catalysed by succinate dehydrogenase flavoprotein subunit: frdA (VT03_00200); succinate dehydrogenase iron-sulfur subunit: frdB (VT03_00195); succinate dehydrogenase cytochrome b subunit: VT03_00205.
Ubiquinone + NADH + H+ => Ubiquinol + NAD+. Ubiquinone + NADH + H+ + 4 H+ <=> Ubiquinol + NAD+ + 4 H+ (R11945, EC 7.1.1.2). Catalysed by NADH-quinone oxidoreductase subunit A: ndhC_1 (VT03_05505), ndhC_2 (VT03_24715); NADH-quinone oxidoreductase subunit B: nqo6_2 (VT03_26360), nqo6_1 (VT03_24710); NADH-quinone oxidoreductase subunit C: nqo5 (VT03_24705), nuoC1 (VT03_05500); NADH-quinone oxidoreductase subunit D: nqo4_1 (VT03_00125), nqo4_2 (VT03_05495); NADH-quinone oxidoreductase subunit E: nuoE (VT03_00120); NADH-quinone oxidoreductase subunit F: nqo1 (VT03_00105); NADH-quinone oxidoreductase subunit G: nqo3 (VT03_06770); NADH-quinone oxidoreductase subunit H: nqo8 (VT03_27715), nuoH (VT03_06765); NADH-quinone oxidoreductase subunit I: nuoI_2 (VT03_06760), nuoI_1 (VT03_05515); NADH-quinone oxidoreductase subunit J: nuoJ_1 (VT03_06755); NADH-quinone oxidoreductase subunit K: nuoK_2 (VT03_27725), nuoK_1 (VT03_06750); NADH-quinone oxidoreductase subunit L: nuoL (VT03_27730), VT03_06745, VT03_32665; NADH-quinone oxidoreductase subunit M: ndhD1 (VT03_27735), nuoM_2 (VT03_32670), nuoM_1 (VT03_06740); NADH-quinone oxidoreductase subunit N: nuoN_2 (VT03_27740), nuoN_1 (VT03_06735).

Other genes on the map:
VT03_04465: NADH dehydrogenase-like protein [K03885; EC 1.6.5.9]
VT03_25075: NADH dehydrogenase-like protein [K03885; EC 1.6.5.9]
qcrB (VT03_17600): Menaquinol-cytochrome c reductase cytochrome b subunit [K00412]
petC_1 (VT03_17605): Cytochrome b6-f complex iron-sulfur subunit [K03886; EC 7.1.1.8]
ctaB (VT03_28900): Protoheme IX farnesyltransferase [K02257; EC 2.5.1.141]
VT03_12390: hypothetical protein [K02277; EC 7.1.1.9]
VT03_19595: hypothetical protein [K02277; EC 7.1.1.9]
VT03_28890: hypothetical protein [K02277; EC 7.1.1.9]
VT03_12395: cytochrome o ubiquinol oxidase subunit III [K02276; EC 7.1.1.9]
cyoC (VT03_19600): Cytochrome bo(3) ubiquinol oxidase subunit 3 [K02276; EC 7.1.1.9]
ctaE (VT03_28895): Cytochrome c oxidase subunit 3 [K02276; EC 7.1.1.9]
VT03_27580: cytochrome o ubiquinol oxidase subunit III [K02276; EC 7.1.1.9]
caaA_1 (VT03_12400): Cytochrome c oxidase polypeptide I+III [K02274; EC 7.1.1.9]
caaA_2 (VT03_19605): Cytochrome c oxidase polypeptide I+III [K02274; EC 7.1.1.9]
coxN (VT03_28910): Alternative cytochrome c oxidase subunit 1 [K02274; EC 7.1.1.9]
ctaC_1 (VT03_12405): Cytochrome c oxidase subunit 2 precursor [K02275; EC 7.1.1.9]
ctaC_2 (VT03_19610): Cytochrome c oxidase subunit 2 precursor [K02275; EC 7.1.1.9]
coxM (VT03_28915): Alternative cytochrome c oxidase subunit 2 [K02275; EC 7.1.1.9]
ctaA (VT03_28905): Heme A synthase [K02259; EC 1.17.99.9]
VT03_19755: hypothetical protein [K00404; EC 7.1.1.9]
VT03_19760: Cytochrome C oxidase, mono-heme subunit/FixO [K00405]
VT03_12380: Bacterial Cytochrome Ubiquinol Oxidase [K00425; EC 7.1.1.7]
gdhB_1 (VT03_17580): Quinoprotein glucose dehydrogenase B precursor [K08738]
atpA (VT03_25585): ATP synthase subunit alpha [K02111; EC 7.1.2.2, 7.2.2.1]
atpD (VT03_25575): ATP synthase subunit beta [K02112; EC 7.1.2.2, 7.2.2.1]
atpG (VT03_25580): ATP synthase gamma chain [K02115]
atpH (VT03_25590): ATP synthase subunit delta [K02113]
atpC (VT03_08155): ATP synthase epsilon chain, sodium ion specific [K02114]
atpB (VT03_25605): ATP synthase subunit a [K02108]
atpF (VT03_25595): ATP synthase subunit b [K02109]
atpE (VT03_25600): ATP synthase subunit c [K02110]
ppa (VT03_20910): Inorganic pyrophosphatase [K01507; EC 3.6.1.1]
ppk (VT03_03195): Polyphosphate kinase [K00937; EC 2.7.4.1]

Modules complete in this genome:
NADH:quinone oxidoreductase, prokaryotes (M00144)
Cytochrome c oxidase, prokaryotes (M00155)
F-type ATPase, prokaryotes and chloroplasts (M00157)
